# Cardiolipin Biosynthesis CL(a-13:0/i-17:0/18:2(9Z,11Z)/a-21:0)[rac] (PW547368)

Organism: Mus musculus
Category: Metabolic
Propagated by homology from PW468920

## Description
Cardiolipin (CL) is an important component of the inner mitochondrial membrane where it constitutes about 20% of the total lipid composition. It is essential for the optimal function of numerous enzymes that are involved in mitochondrial energy metabolism (Wikipedia). Cardiolipin biosynthesis occurs mainly in the mitochondria, but there also exists an alternative synthesis route for CDP-diacylglycerol that takes place in the endoplasmic reticulum. This second route may supplement this pathway. All membrane-localized enzymes are coloured dark green in the image. First, dihydroxyacetone phosphate (or glycerone phosphate) from glycolysis is used by the cytosolic enzyme glycerol-3-phosphate dehydrogenase [NAD(+)] to synthesize sn-glycerol 3-phosphate. Second, the mitochondrial outer membrane enzyme glycerol-3-phosphate acyltransferase esterifies an acyl-group to the sn-1 position of sn-glycerol 3-phosphate to form 1-acyl-sn-glycerol 3-phosphate (lysophosphatidic acid or LPA). Third, the enzyme 1-acyl-sn-glycerol-3-phosphate acyltransferase converts LPA into phosphatidic acid (PA or 1,2-diacyl-sn-glycerol 3-phosphate) by esterifying an acyl-group to the sn-2 position of the glycerol backbone. PA is then transferred to the inner mitochondrial membrane to continue cardiolipin synthesis. Fourth, magnesium-dependent phosphatidate cytidylyltransferase catalyzes the conversion of PA into CDP-diacylglycerol. Fifth, CDP-diacylglycerol--glycerol-3-phosphate 3-phosphatidyltransferase synthesizes phosphatidylglycerophosphate (PGP). Sixth, phosphatidylglycerophosphatase and protein-tyrosine phosphatase dephosphorylates PGP to form phosphatidylglycerol (PG). Last, cardiolipin synthase catalyzes the synthesis of cardiolipin by transferring a phosphatidyl group from a second CDP-diacylglycerol to PG. It requires a divalent metal cation cofactor.

## Reactions among these elements
1. Dihydroxyacetone phosphate + NADH => Glycerol 3-phosphate + NAD; enzyme: Glycerol-3-phosphate dehydrogenase [NAD(+)], cytoplasmic (Gpd1)
2. Anteisotridecanoyl-CoA + Glycerol 3-phosphate => Coenzyme A + LysoPA(a-13:0/0:0); enzyme: Glycerol-3-phosphate acyltransferase
3. LysoPA(a-13:0/0:0) + Isoheptadecanoyl-CoA => PA(a-13:0/i-17:0) + Coenzyme A; enzyme: 1-Acyl-sn-glycerol-3-phosphate acyltransferase epsilon
4. Cytidine triphosphate + PA(a-13:0/i-17:0) => Pyrophosphate + CDP-DG(a-13:0/i-17:0); enzyme: Phosphatidate cytidylyltransferase 2
5. CDP-DG(a-13:0/i-17:0) + Glycerol 3-phosphate => PGP(a-13:0/i-17:0) + Cytidine monophosphate; enzyme: CDP-diacylglycerol--glycerol-3-phosphate 3-phosphatidyltransferase, mitochondrial

## Proteins
Glycerol-3-phosphate dehydrogenase [NAD(+)], cytoplasmic (Gpd1, P13707); Glycerol-3-phosphate dehydrogenase [NAD(+)], cytoplasmic (Gpd1, Q5DTS5); 1-Acyl-sn-glycerol-3-phosphate acyltransferase epsilon (Agpat5, Q9D1E8); 1-acyl-sn-glycerol-3-phosphate acyltransferase epsilon (Agpat5, Q8CGN6); Phosphatidate cytidylyltransferase 2 (Cds2, Q99L43); Phosphatidate cytidylyltransferase 2 (Cds2, Q6NSU1); CDP-diacylglycerol--glycerol-3-phosphate 3-phosphatidyltransferase, mitochondrial (Pgs1, Q8BHF7); CDP-diacylglycerol--glycerol-3-phosphate 3-phosphatidyltransferase, mitochondrial (Pgs1, Q8R4R7); Phosphatidylglycerophosphatase and protein-tyrosine phosphatase 1 (Ptpmt1, Q66GT5); Phosphatidylglycerophosphatase and protein-tyrosine phosphatase 1 (Ptpmt1, Q9D622); Glycerol-3-phosphate acyltransferase; Cardiolipin synthase

## Genes in the diagram
Gpam, Crls1

## Metabolites
Anteisotridecanoyl-CoA; CDP-DG(18:2(9Z,11Z)/a-21:0); CDP-DG(a-13:0/i-17:0); Coenzyme A; Cytidine monophosphate; Cytidine triphosphate; Dihydroxyacetone phosphate; Glycerol 3-phosphate; Hydrogen Ion; Isoheptadecanoyl-CoA; LysoPA(a-13:0/0:0); NAD; NADH; PA(a-13:0/i-17:0); PG(16:0/16:0); PGP(a-13:0/i-17:0); Phosphate; Pyrophosphate; Water